One subsystem of Model Exported from COBRA Toolbox (hongzhonglu/yeast_GEM_multi_omics_analysis), a genome-scale metabolic model of Saccharomyces cerevisiae S288C: 20 reactions and 23 genes.

1. 5'-methylthioadenosine phosphorylase
   5'-S-methyl-5'-thioadenosine + phosphate => adenine + S-methyl-5-thio-alpha-D-ribose 1-phosphate  (cytoplasm)
   Genes: MEU1 [YLR017W]

2. 5-methylthioribose-1-phosphate isomerase
   S-methyl-5-thio-alpha-D-ribose 1-phosphate <=> S-methyl-5-thio-D-ribulose 1-phosphate  (cytoplasm)
   Genes: MRI1 [YPR118W]

3. 5-methylthio-5-deoxy-D-ribulose 1-phosphate dehydratase
   S-methyl-5-thio-D-ribulose 1-phosphate => 5-(methylsulfanyl)-2,3-dioxopentyl phosphate + H2O  (cytoplasm)
   Genes: MDE1 [YJR024C]
   Note: MetaNetX ID curated (PR #220)

4. 2,3-diketo-5-methylthio-1-phosphopentane degradation reaction
   5-(methylsulfanyl)-2,3-dioxopentyl phosphate + 3 H2O => 4-methylthio-2-oxobutanoate + formate + 6 H+ + phosphate  (cytoplasm)
   Genes: UTR4 [YEL038W] and ADI1 [YMR009W]

5. 2-keto-4-methylthiobutyrate transamination
   4-methylthio-2-oxobutanoate + L-glutamate => 2-oxoglutarate + L-methionine  (cytoplasm)
   Genes: BAT1 [YHR208W] or BAT2 [YJR148W] or ARO8 [YGL202W] or ARO9 [YHR137W]

6. 2-aminobutanoate:2-oxoglutarate aminotransferase
   2-oxobutanoate + L-glutamate <=> 2-oxoglutarate + 2-aminobutanoate  (cytoplasm)
   Note: added after the Biolog update (PR #149); 2-aminobutanoate_N Source

7. methionine adenosyltransferase
   ATP + H2O + L-methionine => diphosphate + phosphate + S-adenosyl-L-methionine  (cytoplasm)
   Genes: SAM2 [YDR502C] or SAM1 [YLR180W]

8. homocysteine S-methyltransferase
   L-homocysteine + S-adenosyl-L-methionine => H+ + L-methionine + S-adenosyl-L-homocysteine  (cytoplasm)
   Genes: MHT1 [YLL062C] or SAM4 [YPL273W]

9. L-methionine:oxidized-thioredoxin S-oxidoreductase
   H2O + L-methionine + TRX1 disulphide <=> H+ + TRX1 + L-Methionine S-oxide  (cytoplasm)
   Genes: YKL069W
   Note: added after new annotation (PR #142) | model.S(601,3569) curated (PR #222)

10. N-Acyl-Aliphatic-L-Amino Acid Amidohydrolase
   H2O + N(alpha)-acetyl-L-methionine <=> acetate + L-methionine  (cytoplasm)
   Note: added after the Biolog update (PR #149); N(alpha)-acetyl-L-methionine_S Source

11. adenosylhomocysteinase
   H2O + S-adenosyl-L-homocysteine => adenosine + L-homocysteine  (cytoplasm)
   Genes: SAH1 [YER043C]

12. methionine synthase
   5-methyltetrahydrofolate + L-homocysteine => L-methionine + THF  (cytoplasm)
   Genes: MET6 [YER091C]
   Note: model.S(601,584) curated (PR #222)

13. Iron sulfur cluster assembly protein 2, mitochondrial (Iron sulfur cluster scaffold protein 2)
   S-sulfanyl-[L-cysteine desulfurase] + [disordered-form [Fe-S] cluster scaffold protein] => S-sulfanyl-[cysteine desulfurase]-[disordered-form scaffold protein] complex  (cytoplasm)
   Genes: ISU2 [YOR226C] or ISU1 [YPL135W]
   Note: added after new annotation (PR #142)

14. 3-Sulfino-L-alanine 4-carboxy-lyase
   H2O + 3-sulfino-L-alanine => H+ + L-alanine + sulphite  (cytoplasm)

15. Amino-Acid N-Acetyltransferase
   CoA + H+ + N-acetyl-L-cysteine <=> acetyl-CoA + L-cysteine  (cytoplasm)

16. homoserine O-trans-acetylase
   acetyl-CoA + L-homoserine => CoA + O-acetyl-L-homoserine  (cytoplasm)
   Genes: MET2 [YNL277W]

17. O-acetylhomoserine (thiol)-lyase
   hydrogen sulfide + O-acetyl-L-homoserine => acetate + L-homocysteine  (cytoplasm)
   Genes: MET17 [YLR303W]
   Note: model.S(601,655) curated (PR #222)

18. O-succinylhomoserine lyase (L-cysteine)
   L-cysteine + O-succinyl-L-homoserine <=> H+ + L-cystathionine + succinate  (cytoplasm)
   Genes: HSU1 [YLL058W] or YML082W or CYS3 [YAL012W]

19. cystathionine g-lyase
   H2O + L-cystathionine => 2-oxobutanoate + ammonium + L-cysteine  (cytoplasm)
   Genes: CYS3 [YAL012W]

20. L-cysteate bisulfite-lyase (deaminating)
   H2O + L-cysteate => ammonium + H+ + pyruvate + sulphite  (cytoplasm)

Subsystem: Cysteine and methionine metabolism